AGORA2 Escherichia coli DEC15D: Beta-alanine metabolism
Organism: Escherichia coli DEC15D
8 reactions and 20 genes.

1. Aminobutyraldehyde Dehydrogenase (ABUTD), EC 1.2.1.-, 1.2.1.19, 1.2.1.3
   4-Aminobutanal + H2O + NAD+ -> 4-Aminobutanoate + 2 H+ + NADH  (cytosol)
   Genes: (WP_000153502.1 or WP_000115970.1 or WP_000183978.1 or WP_000138620.1 or WP_001075715.1) or BE35_RS16770 or (WP_001289165.1 or BE35_RS06395 or WP_000799956.1) or BE35_RS16895

2. 4-Aminobutyraldehyde:nad[c]+ oxidoreductase (ABUTR), EC 1.2.1.3
   4-Aminobutanal + H2O + NADP+ <-> 4-Aminobutanoate + 2 H+ + NADPH  (cytosol)
   Genes: WP_000183978.1 or WP_000153502.1 or WP_000115970.1 or WP_001075715.1 or WP_000138620.1

3. Aspartate 1-Decarboxylase (ASP1DC), EC 4.1.1.11, 4.1.1.15
   L-aspartate + H+ -> beta-alanine + CO2  (cytosol)
   Genes: 868209.3.5066.peg

4. beta-Alanyl-N(pai)-methyl-L-histidine hydrolase (BAMHH)
   Anserine + H2O <-> 3-Methylhistidine + beta-alanine  (cytosol)
   Genes: WP_000444561.1

5. N-(D-1-carboxyethyl)-beta-alanine:NAD+ oxidoreductase(beta-alanine-forming) (CEBALAOR)
   beta-Alanopine + H2O + NAD+ <-> beta-alanine + H+ + NADH + Pyruvate  (cytosol)
   Genes: BE35_RS28615 or BE35_RS00760 or WP_000624375.1

6. N-Acetyl-beta-alanine amidohydrolase (NABALAAH)
   H2O + N-Acetyl-beta-alanine <-> Acetate + beta-alanine  (cytosol)
   Genes: WP_001326138.1 or BE35_RS21495 or WP_000271156.1

7. beta-Alanyl-CoA cmmonia-lyase (BACOAAL)
   beta-Alanyl-CoA <-> H+ + Ammonium + acryloyl-CoA(4-)  (cytosol)
   Genes: BE35_RS03260 or WP_001230069.1

8. Beta-Aminopropion Aldehyde:NAD+ Oxidoreductase (BAMPPALDOX)
   beta-Aminopropion aldehyde + H2O + NAD+ -> beta-alanine + 2 H+ + NADH  (cytosol)
   Genes: (WP_000183978.1 or WP_000115970.1 or WP_000153502.1 or WP_001075715.1 or WP_000138620.1) or BE35_RS16895